Pathway: Degradation of aromatic compounds - Salvia hispanica (chia)
KEGG pathway shis01220
Organism: Salvia hispanica (chia) (Eukaryotes > Plants > Eudicots > Mint family)
Projected from a reference pathway through KEGG orthologs, so not all of it need apply to this organism.
Class: Pathway map

## Reactions
* trans-Cinnamate => 4-Coumarate. trans-Cinnamate + [Reduced NADPH---hemoprotein reductase] + Oxygen <=> 4-Coumarate + [Oxidized NADPH---hemoprotein reductase] + H2O (R02253, EC 1.14.14.91). Catalysed by trans-cinnamate 4-monooxygenase: 125200968, 125214377.
* 6-Hydroxyhexanoic acid => Adipate semialdehyde. 6-Hydroxyhexanoic acid + NADP+ <=> Adipate semialdehyde + NADPH + H+ (R05231, EC 1.1.1.2). Catalysed by alcohol dehydrogenase (NADP+): 125193148, 125201378, 125212961, 125217853, 125223205.
* 1-Hydroxymethylnaphthalene => 1-Naphthaldehyde. 1-Hydroxymethylnaphthalene + NAD+ <=> 1-Naphthaldehyde + NADH + H+ (R06917, EC 1.1.1.1). Catalysed by S-(hydroxymethyl)glutathione dehydrogenase / alcohol dehydrogenase: 125197986, 125202459, 125217545, 125217546, 125217547, 125222537, 125222746, 125223826.
* (2-Naphthyl)methanol => 2-Naphthaldehyde. (2-Naphthyl)methanol + NAD+ <=> 2-Naphthaldehyde + NADH + H+ (R06927, EC 1.1.1.1). Catalysed by S-(hydroxymethyl)glutathione dehydrogenase / alcohol dehydrogenase: 125197986, 125202459, 125217545, 125217546, 125217547, 125222537, 125222746, 125223826.
* Cinnamoyl-CoA => p-Coumaroyl-CoA. Cinnamoyl-CoA + [Reduced NADPH---hemoprotein reductase] + Oxygen <=> p-Coumaroyl-CoA + [Oxidized NADPH---hemoprotein reductase] + H2O (R08815, EC 1.14.14.91). Catalysed by trans-cinnamate 4-monooxygenase: 125200968, 125214377.
